One subsystem of Gut microbiome atlas model msp_0868, a genome-scale metabolic model of Lachnospiraceae bacterium 2 1 46FAA (metagenomic species pangenome msp_0868): 6 reactions.
The model file names no subsystems; reactions are grouped by the subsystem or pathway that their identifiers have in BiGG, VMH, KEGG or MetaCyc, so a group may be only a fragment of its pathway.

1. 2-Dehydro-3-deoxy-D-octonate-8-phosphate, EC 2.5.1.55, 4.1.2.16
   H2O + Phosphoenolpyruvate + D-Arabinose5-phosphate => Phosphate + H+ + 3-Deoxy-D-manno-octulosonate8-phosphate  (cytosol)

2. 3-Deoxy-D-manno-octulosonate-8-phosphate 8-phosphohydrolase, EC 3.1.3.45
   H2O + 3-Deoxy-D-manno-octulosonate8-phosphate => Phosphate + H+ + KDO  (cytosol)

3. 3-deoxy-D-manno-octulosonic acid transferase, EC 2.-.-.-
   CMP-KDO + Lipid IV(A) <=> CMP + KDO-lipid IV(A)  (cytosol)

4. 3-deoxy-D-manno-octulosonic acid transferase, EC 2.-.-.-
   CMP-KDO + KDO-lipid IV(A) <=> CMP + kdo2-lipid iva  (cytosol)

5. UDP-3-O-(3-hydroxymyristoyl)glucosamine acyltransferase, EC 2.3.1.-
   UDP-3-O-(beta-hydroxymyristoyl)-D-glucosamine + HMA => H+ + UDP-2,3-bis(3-hydroxytetradecanoyl)glucosamine + ACP  (cytosol)

6. UDP-2,3-bis(3-hydroxytetradecanoyl)-beta-D-glucosamine:2,3-bis-(3-, EC 2.4.1.182
   UDP-2,3-bis(3-hydroxytetradecanoyl)glucosamine + Lipid X <=> UDP + Lipid A disaccharide  (cytosol)

Subsystem: Lipopolysaccharide biosynthesis